One subsystem of output_orthofinder_from_HS (PaulineGHG/aucomana), a genome-scale metabolic model of an organism or community that the file does not name: 4 reactions and 4 genes.

reaction | equation | compartment | EC | gene rule | PMID
galactose mutarotase | β-D-galactopyranose ⇌ α-D-galactopyranose | cytosol | - | c0832 | -
galactokinase | α-D-galactopyranose + ATP ⇌ H+ + α-D-galactose 1-phosphate + ADP | cytosol | - | c0833 | -
phosphoglucomutase, alpha-D-glucose phosphate-specific | α-D-glucopyranose 1-phosphate ⇌ D-glucopyranose 6-phosphate | cytosol | - | c0775 | -
UDP-glucose 4-epimerase | UDP-α-D-glucose ⇌ UDP-α-D-galactose | cytosol | - | c0835 | -

Genes: c0832, c0833, c0775, c0835

Subsystem: D-galactose degradation I (Leloir pathway)